One subsystem of RA12 (SystemsBioinformatics/pub-data), a genome-scale metabolic model of Pseudomonas putida KT2440: 3 reactions and 1 gene.

1. R07809_c, EC 3.2.1.52
   H2O + G13074 ⇌ N-Acetyl-D-glucosamine + G01391  (system)
   Genes: PP_2145
   Note: Included by getKEGGModelFromOrganism (without HMMs)

2. R10831, EC 3.2.1.52
   H2O + G00711 ⇌ N-Acetyl-D-glucosamine + G10008  (system)
   Genes: PP_2145
   Note: Included by getKEGGModelFromOrganism (without HMMs)

3. R07810_c, EC 3.2.1.52
   H2O + G13073 ⇌ N-Acetyl-D-glucosamine 6-sulfate + G01391  (system)
   Genes: PP_2145
   Note: Included by getKEGGModelFromOrganism (without HMMs)

Subsystem: Glycosaminoglycan degradation